A KEGG organism pathway
Organism: Dolichospermum sp. DL01 (Prokaryotes > Bacteria > Cyanobacteriota > Dolichospermum)
The steps and any description are KEGG's general ones. This genome's genes are matched to them by orthology.
Only part of this genome's gene assignments is listed here.

[Reactions]
  O-Phospho-4-hydroxy-L-threonine => 4-Hydroxy-L-threonine. O-Phospho-4-hydroxy-L-threonine + H2O <=> 4-Hydroxy-L-threonine + Orthophosphate (R05086, EC 4.2.3.1). Catalysed by threonine synthase: HEQ26_07710, HEQ26_16295.

This pathway is Vitamin B6 metabolism - Dolichospermum sp. DL01.
KEGG pathway doc00750
Class: Metabolism > Metabolism of cofactors and vitamins
